Cysteine and methionine metabolism in Ligilactobacillus animalis KCTC 3501 = DSM 20602
Subsystem of Lactobacillus animalis KCTC 3501 (Tjmoutinho/Lactobacillus), a genome-scale metabolic model of Ligilactobacillus animalis KCTC 3501 = DSM 20602. It holds 8 reactions and 8 genes.
The model file names no subsystems; reactions are grouped by the subsystem or pathway that their identifiers have in BiGG, VMH, KEGG or MetaCyc, so a group may be only a fragment of its pathway.

1. Methylthioadenosine methylthioribohydrolase, EC 3.2.2.16, 3.2.2.9
   H2O + 5-Methylthioadenosine <-> Adenine + 5-Methylthio-D-ribose  (cytosol)
   Genes: 930942_._3_._peg_._708 and 930942_._3_._peg_._708

2. S-Adenosyl-L-homocysteine homocysteinylribohydrolase, EC 3.2.2.9
   H2O + S-Adenosyl-homocysteine <-> Adenine + S-Ribosylhomocysteine  (cytosol)
   Genes: 930942_._3_._peg_._708 and 930942_._3_._peg_._708

3. 3-Mercaptolactate:NAD+ oxidoreductase, EC 1.1.1.27
   NAD + 3-Mercaptolactate <-> NADH + H+ + Mercaptopyruvate  (cytosol)
   Genes: 930942_._3_._peg_._1406 or 930942_._3_._peg_._574

4. Succinyl-CoA:L-homoserine O-succinyltransferase, EC 2.3.1.46
   Succinyl-CoA + L-Homoserine -> CoA + O-Succinyl-L-homoserine  (cytosol)
   Genes: 930942_._3_._peg_._1622

5. S-Adenosyl-L-methionine:L-homocysteine S-methyltransferase, EC 2.1.1.10
   S-Adenosyl-L-methionine + Homocysteine -> S-Adenosyl-homocysteine + L-Methionine + H+  (cytosol)
   Genes: 930942_._3_._peg_._136

6. ATP:L-methionine S-adenosyltransferase, EC 2.5.1.6
   H2O + ATP + L-Methionine -> Phosphate + PPi + S-Adenosyl-L-methionine + H+  (cytosol)
   Genes: 930942_._3_._peg_._549

7. O3-acetyl-L-serine:hydrogen-sulfide 2-amino-2-carboxyethyltransferase, EC 2.5.1.47, 2.5.1.65
   H2S + O-Acetyl-L-serine -> Acetate + L-Cysteine  (cytosol)
   Genes: 930942_._3_._peg_._1623

8. L-Cysteine hydrogen-sulfide-lyase (deaminating; pyruvate-forming), EC 4.1.99.1, 4.4.1.1, 4.4.1.28
   H2O + L-Cysteine -> NH3 + Pyruvate + H+ + H2S  (cytosol)
   Genes: 930942_._3_._peg_._126

Genes: 930942_._3_._peg_._708, 930942_._3_._peg_._136, 930942_._3_._peg_._1623, 930942_._3_._peg_._126, 930942_._3_._peg_._549, 930942_._3_._peg_._1406, 930942_._3_._peg_._574, 930942_._3_._peg_._1622